output_orthofinder_from_HS (PaulineGHG/aucomana): L-serine biosynthesis I
Organism: an organism or community that the file does not name
3 reactions and 4 genes.

1. phosphoglycerate dehydrogenase
   3-phospho-D-glycerate + NAD+ <=> H+ + 3-phosphooxypyruvate + NADH  (cytosol)
   Genes: EC042_3123

2. leucyl/phenylalanyl-tRNA--protein transferase
   O-phospho-L-serine + 2-oxoglutarate <=> L-glutamate + 3-phosphooxypyruvate  (cytosol)
   Genes: (EC042_0977) or (EC042_0997)

3. phosphoserine phosphatase
   O-phospho-L-serine + H2O => L-serine + phosphate  (cytosol)
   Genes: EC042_4885

Genes: EC042_3123, EC042_0977, EC042_0997, EC042_4885